Cysteine Metabolism in an organism or community that the file does not name
Subsystem of mitocore_v1.01 (Rmayana/frontier-research-harness), a genome-scale metabolic model of an organism or community that the file does not name. It holds 7 reactions.
The model file names no subsystems; reactions are grouped by the subsystem or pathway that their identifiers have in BiGG, VMH, KEGG or MetaCyc, so a group may be only a fragment of its pathway.

reaction | equation | compartment | EC | gene rule | PMID
aspartate transaminase | H + 2-Oxoglutarate + 3-Sulfino-L-alanine <-> L-Glutamate + 3-Sulfinylpyruvate | cytosol | 2.6.1.1 | - | -
Non-Enzymatic | H2O + 3-Sulfinylpyruvate <-> H + Pyruvate + Sulfite | cytosol | 3.13.1 | - | -
aspartate transaminase | 2-Oxoglutarate + L-Cysteine <-> L-Glutamate + Mercaptopyruvate | cytosol | 2.6.1.1, 2.6.1.3 | - | -
3-mercaptopyruvate sulfurtransferase | Cyanide ion + Mercaptopyruvate -> H + Pyruvate + Thiocyanate | cytosol | 2.8.1.2 | - | -
aspartate transaminase | 2-Oxoglutarate + L-Cysteine <-> L-Glutamate + Mercaptopyruvate | mitochondrion | 2.6.1.1, 2.6.1.3 | - | -
membrane alanyl aminopeptidase | H2O + Cys-Gly -> Glycine + L-Cysteine | cytosol | 3.4.11.1, 3.4.11.2, 3.4.11.23 | - | -
cystathionine gamma-lyase | H2O + L-Cysteine -> Ammonia + H + Pyruvate + Hydrogen sulfide | cytosol | - | - | -